Alanine and Aspartate Metabolism in Bifidobacterium longum NCC2705
Subsystem of Bifidobacterium_longum_NCC2705_SEED_model (dengxiao01/model_contorl), a genome-scale metabolic model of Bifidobacterium longum NCC2705. It holds 3 reactions and 3 genes.
The model file names no subsystems; reactions are grouped by the subsystem or pathway that their identifiers have in BiGG, VMH, KEGG or MetaCyc, so a group may be only a fragment of its pathway.

1. mnxr154806c3, EC 1.4.3.1, 1.4.3.16, 1.4.3.2, 1.4.3.3
   L-aspartate + O2 + H2O -> oxaloacetate + NH4(+) + H2O2  (cytoplasm)
   Genes: peg.1307

2. mnxr96099c3, EC 3.5.1.38, 4.3.1.1
   L-aspartate <-> NH4(+) + fumarate  (cytoplasm)
   Genes: peg.310

3. mnxr95693c3, EC 2.6.1.21, 5.1.1.1
   D-alanine <-> L-alanine  (cytoplasm)
   Genes: peg.1085

Genes: peg.1307, peg.1085, peg.310